KG10 (YunliEricHsieh/IMIC): Benzoate degradation
Organism: an organism or community that the file does not name
9 reactions and 14 genes.
The model file names no subsystems; reactions are grouped by the subsystem or pathway that their identifiers have in BiGG, VMH, KEGG or MetaCyc, so a group may be only a fragment of its pathway.

reaction | equation | compartment | EC | gene rule | PMID
rxn01452_c0: (S)-3-Hydroxybutanoyl-CoA:NADP+ oxidoreductase | NADPH + H+ + Acetoacetyl-CoA -> NADP + (S)-3-Hydroxybutyryl-CoA | cytosol | 1.1.1.157 | gene-HLX51_04610 and gene-HLX51_08195 and gene-HLX51_10015 | -
rxn00587_c0: Catechol:oxygen 2,3-oxidoreductase(decyclizing) | O2 + Catechol -> H+ + 2-Hydroxymuconic semialdehyde | cytosol | 1.13.11.2 | gene-HLX51_13695 and gene-HLX51_08340 and gene-HLX51_10090 | -
rxn00962_c0: 4-hydroxybenzoate,NADPH:oxygen oxidoreductase (3-hydroxylating) | NADPH + O2 + H+ + 4-Hydroxybenzoate -> H2O + NADP + Protocatechuate | cytosol | 1.14.13.2, 1.14.13.33 | gene-HLX51_11970 | -
rxn01192_c0: Protocatechuate:oxygen 3,4-oxidoreductase (decyclizing) | O2 + Protocatechuate -> 2 H+ + 3-Carboxy-cis,cis-muconate | cytosol | 1.13.11.3 | gene-HLX51_11960 or gene-HLX51_11965 | -
rxn02369_c0: 2-Carboxy-2,5-dihydro-5-oxofuran-2-acetate lyase (decyclizing) | 4-Carboxymuconolactone <-> H+ + 3-Carboxy-cis,cis-muconate | cytosol | 5.5.1.2 | gene-HLX51_11955 | -
rxn00004_c0: 4-hydroxy-4-methyl-2-oxoglutarate pyruvate-lyase (pyruvate-forming) | Parapyruvate <-> 2 Pyruvate | cytosol | 4.1.3.17 | gene-HLX51_08335 | -
rxn00255_c0: 4-carboxy-4-hydroxy-2-oxoadipate oxaloacetate-lyase (pyruvate-forming) | 4-Carboxy-4-hydroxy-2-oxoadipate <-> Pyruvate + Oxaloacetate | cytosol | 4.1.3.17 | gene-HLX51_08335 | -
rxn02143_c0: Succinyl-CoA:3-oxoadipate CoA-transferase | 5 H+ + Succinyl-CoA + 3-Oxoadipate <-> Succinate + 3-Oxoadipyl-CoA | cytosol | 2.8.3.6 | gene-HLX51_11940 or gene-HLX51_11935 | -
rxn02483_c0: 4-Carboxymuconolactone carboxy-lyase | H+ + 4-Carboxymuconolactone -> CO2 + 3-oxoadipate-enol-lactone | cytosol | 4.1.1.44 | gene-HLX51_11950 | -

Genes: gene-HLX51_04610, gene-HLX51_08195, gene-HLX51_10015, gene-HLX51_13695, gene-HLX51_08340, gene-HLX51_10090, gene-HLX51_11970, gene-HLX51_08335, gene-HLX51_11940, gene-HLX51_11935, gene-HLX51_11960, gene-HLX51_11965, gene-HLX51_11950, gene-HLX51_11955